Cardiolipin Biosynthesis CL(i-12:0/i-12:0/14:0/21:0) (SMP0375843)

Organism: Homo sapiens
Category: Metabolite Pathway / Metabolic

Summary:
Cardiolipin (CL) is an important component of the inner mitochondrial membrane where it constitutes about 20% of the total lipid composition. It is essential for the optimal function of numerous enzymes that are involved in mitochondrial energy metabolism (Wikipedia). Cardiolipin biosynthesis occurs mainly in the mitochondria, but there also exists an alternative synthesis route for CDP-diacylglycerol that takes place in the endoplasmic reticulum. This second route may supplement this pathway. All membrane-localized enzymes are coloured dark green in the image. First, dihydroxyacetone phosphate (or glycerone phosphate) from glycolysis is used by the cytosolic enzyme glycerol-3-phosphate dehydrogenase [NAD(+)] to synthesize sn-glycerol 3-phosphate. Second, the mitochondrial outer membrane enzyme glycerol-3-phosphate acyltransferase esterifies an acyl-group to the sn-1 position of sn-glycerol 3-phosphate to form 1-acyl-sn-glycerol 3-phosphate (lysophosphatidic acid or LPA). Third, the enzyme 1-acyl-sn-glycerol-3-phosphate acyltransferase converts LPA into phosphatidic acid (PA or 1,2-diacyl-sn-glycerol 3-phosphate) by esterifying an acyl-group to the sn-2 position of the glycerol backbone. PA is then transferred to the inner mitochondrial membrane to continue cardiolipin synthesis. Fourth, magnesium-dependent phosphatidate cytidylyltransferase catalyzes the conversion of PA into CDP-diacylglycerol. Fifth, CDP-diacylglycerol--glycerol-3-phosphate 3-phosphatidyltransferase synthesizes phosphatidylglycerophosphate (PGP). Sixth, phosphatidylglycerophosphatase and protein-tyrosine phosphatase dephosphorylates PGP to form phosphatidylglycerol (PG). Last, cardiolipin synthase catalyzes the synthesis of cardiolipin by transferring a phosphatidyl group from a second CDP-diacylglycerol to PG. It requires a divalent metal cation cofactor.

Reactions among these elements:
1. Dihydroxyacetone phosphate + NADH => Glycerol 3-phosphate + NAD; catalyst: Glycerol-3-phosphate dehydrogenase [NAD(+)], cytoplasmic (GPD1)
2. Isododecanoyl-CoA + Glycerol 3-phosphate => Coenzyme A + LysoPA(i-12:0/0:0); catalyst: Glycerol-3-phosphate acyltransferase (GPAM)
3. LysoPA(i-12:0/0:0) + Isododecanoyl-CoA => PA(i-12:0/i-12:0) + Coenzyme A; catalyst: 1-Acyl-sn-glycerol-3-phosphate acyltransferase epsilon (AGPAT5)
4. Cytidine triphosphate + PA(i-12:0/i-12:0) => Pyrophosphate + CDP-DG(i-12:0/i-12:0); catalyst: Phosphatidate cytidylyltransferase 2 (CDS2)
5. CDP-DG(i-12:0/i-12:0) + Glycerol 3-phosphate => PGP(i-12:0/i-12:0) + Cytidine monophosphate; catalyst: CDP-diacylglycerol--glycerol-3-phosphate 3-phosphatidyltransferase, mitochondrial (PGS1)

Proteins:
Glycerol-3-phosphate dehydrogenase [NAD(+)], cytoplasmic (GPD1, P21695); 1-Acyl-sn-glycerol-3-phosphate acyltransferase epsilon (AGPAT5, Q9NUQ2); Phosphatidate cytidylyltransferase 2 (CDS2, O95674); CDP-diacylglycerol--glycerol-3-phosphate 3-phosphatidyltransferase, mitochondrial (PGS1, Q32NB8); Phosphatidylglycerophosphatase and protein-tyrosine phosphatase 1 (PTPMT1, Q8WUK0); Cardiolipin synthase (CRLS1, Q9UJA2); Glycerol-3-phosphate acyltransferase

Genes in the diagram:
GPAM

Metabolites:
CDP-DG(i-12:0/i-12:0); Coenzyme A; Cytidine monophosphate; Cytidine triphosphate; Dihydroxyacetone phosphate; Glycerol 3-phosphate; Hydrogen Ion; Isododecanoyl-CoA; LysoPA(i-12:0/0:0); NAD; NADH; PA(i-12:0/i-12:0); PG(16:0/16:0); PGP(i-12:0/i-12:0); Phosphate; Pyrophosphate; Water

References:
PMID 16678169, PMID 21173190, PMID 22409430, PMID 18238778, PMID 16460752, PMID 24549054, PMID 7772607, PMID 14702039, PMID 17974005